Organism: Homo sapiens

## Pathways
Cardiolipin Biosynthesis CL(i-13:0/18:2(9Z,11Z)/a-17:0/i-24:0) (SMP55009); Cardiolipin Biosynthesis CL(i-13:0/18:2(9Z,11Z)/a-21:0/18:2(9Z,11Z)) (SMP55010); Cardiolipin Biosynthesis CL(i-13:0/18:2(9Z,11Z)/a-21:0/a-13:0) (SMP55011); Cardiolipin Biosynthesis CL(i-13:0/18:2(9Z,11Z)/a-21:0/a-15:0) (SMP55012); Cardiolipin Biosynthesis CL(i-13:0/18:2(9Z,11Z)/a-21:0/a-17:0) (SMP55013); Cardiolipin Biosynthesis CL(i-13:0/18:2(9Z,11Z)/a-21:0/a-21:0) (SMP55014); Cardiolipin Biosynthesis CL(i-13:0/18:2(9Z,11Z)/a-21:0/a-25:0) (SMP55015); Cardiolipin Biosynthesis CL(i-13:0/18:2(9Z,11Z)/a-21:0/i-12:0) (SMP55016); Cardiolipin Biosynthesis CL(i-13:0/18:2(9Z,11Z)/a-21:0/i-13:0) (SMP55017); Cardiolipin Biosynthesis CL(i-13:0/18:2(9Z,11Z)/a-21:0/i-14:0) (SMP55018); Cardiolipin Biosynthesis CL(i-13:0/18:2(9Z,11Z)/a-21:0/i-15:0) (SMP55019); Cardiolipin Biosynthesis CL(i-13:0/18:2(9Z,11Z)/a-21:0/i-16:0) (SMP55020); Cardiolipin Biosynthesis CL(i-13:0/18:2(9Z,11Z)/a-21:0/i-17:0) (SMP55021); Cardiolipin Biosynthesis CL(i-13:0/18:2(9Z,11Z)/a-21:0/i-18:0) (SMP55022); Cardiolipin Biosynthesis CL(i-13:0/18:2(9Z,11Z)/a-21:0/i-19:0) (SMP55023); Cardiolipin Biosynthesis CL(i-13:0/18:2(9Z,11Z)/a-21:0/i-20:0) (SMP55024); Cardiolipin Biosynthesis CL(i-13:0/18:2(9Z,11Z)/a-21:0/i-21:0) (SMP55025); Cardiolipin Biosynthesis CL(i-13:0/18:2(9Z,11Z)/a-21:0/i-22:0) (SMP55026); Cardiolipin Biosynthesis CL(i-13:0/18:2(9Z,11Z)/a-21:0/i-24:0) (SMP55027); Cardiolipin Biosynthesis CL(i-13:0/18:2(9Z,11Z)/a-25:0/18:2(9Z,11Z)) (SMP55028); Cardiolipin Biosynthesis CL(i-13:0/18:2(9Z,11Z)/a-25:0/a-13:0) (SMP55029); Cardiolipin Biosynthesis CL(i-13:0/18:2(9Z,11Z)/a-25:0/a-15:0) (SMP55030); Cardiolipin Biosynthesis CL(i-13:0/18:2(9Z,11Z)/a-25:0/a-17:0) (SMP55031); Cardiolipin Biosynthesis CL(i-13:0/18:2(9Z,11Z)/a-25:0/a-21:0) (SMP55032); Cardiolipin Biosynthesis CL(i-13:0/18:2(9Z,11Z)/a-25:0/a-25:0) (SMP55033); Cardiolipin Biosynthesis CL(i-13:0/18:2(9Z,11Z)/a-25:0/i-12:0) (SMP55034); Cardiolipin Biosynthesis CL(i-13:0/18:2(9Z,11Z)/a-25:0/i-13:0) (SMP55035); Cardiolipin Biosynthesis CL(i-13:0/18:2(9Z,11Z)/a-25:0/i-14:0) (SMP55036); Cardiolipin Biosynthesis CL(i-13:0/18:2(9Z,11Z)/a-25:0/i-15:0) (SMP55037); Cardiolipin Biosynthesis CL(i-13:0/18:2(9Z,11Z)/a-25:0/i-16:0) (SMP55038); Cardiolipin Biosynthesis CL(i-13:0/18:2(9Z,11Z)/a-25:0/i-17:0) (SMP55039); Cardiolipin Biosynthesis CL(i-13:0/18:2(9Z,11Z)/a-25:0/i-18:0) (SMP55040); Cardiolipin Biosynthesis CL(i-13:0/18:2(9Z,11Z)/a-25:0/i-19:0) (SMP55041); Cardiolipin Biosynthesis CL(i-13:0/18:2(9Z,11Z)/a-25:0/i-20:0) (SMP55042); Cardiolipin Biosynthesis CL(i-13:0/18:2(9Z,11Z)/a-25:0/i-21:0) (SMP55043); Cardiolipin Biosynthesis CL(i-13:0/18:2(9Z,11Z)/a-25:0/i-22:0) (SMP55044); Cardiolipin Biosynthesis CL(i-13:0/18:2(9Z,11Z)/a-25:0/i-24:0) (SMP55045); Cardiolipin Biosynthesis CL(i-13:0/18:2(9Z,11Z)/i-12:0/18:2(9Z,11Z)) (SMP55046); Cardiolipin Biosynthesis CL(i-13:0/18:2(9Z,11Z)/i-12:0/a-13:0) (SMP55047); Cardiolipin Biosynthesis CL(i-13:0/18:2(9Z,11Z)/i-12:0/a-15:0) (SMP55048); Cardiolipin Biosynthesis CL(i-13:0/18:2(9Z,11Z)/i-12:0/a-17:0) (SMP55049); Cardiolipin Biosynthesis CL(i-13:0/18:2(9Z,11Z)/i-12:0/a-21:0) (SMP55050); Cardiolipin Biosynthesis CL(i-13:0/18:2(9Z,11Z)/i-12:0/a-25:0) (SMP55051); Cardiolipin Biosynthesis CL(i-13:0/18:2(9Z,11Z)/i-12:0/i-12:0) (SMP55052); Cardiolipin Biosynthesis CL(i-13:0/18:2(9Z,11Z)/i-12:0/i-13:0) (SMP55053); Cardiolipin Biosynthesis CL(i-13:0/18:2(9Z,11Z)/i-12:0/i-14:0) (SMP55054); Cardiolipin Biosynthesis CL(i-13:0/18:2(9Z,11Z)/i-12:0/i-15:0) (SMP55055); Cardiolipin Biosynthesis CL(i-13:0/18:2(9Z,11Z)/i-12:0/i-16:0) (SMP55056); Cardiolipin Biosynthesis CL(i-13:0/18:2(9Z,11Z)/i-12:0/i-17:0) (SMP55057); Cardiolipin Biosynthesis CL(i-13:0/18:2(9Z,11Z)/i-12:0/i-18:0) (SMP55058); Cardiolipin Biosynthesis CL(i-13:0/18:2(9Z,11Z)/i-12:0/i-19:0) (SMP55059); Cardiolipin Biosynthesis CL(i-13:0/18:2(9Z,11Z)/i-12:0/i-20:0) (SMP55060); Cardiolipin Biosynthesis CL(i-13:0/18:2(9Z,11Z)/i-12:0/i-21:0) (SMP55061); Cardiolipin Biosynthesis CL(i-13:0/18:2(9Z,11Z)/i-12:0/i-22:0) (SMP55062); Cardiolipin Biosynthesis CL(i-13:0/18:2(9Z,11Z)/i-12:0/i-24:0) (SMP55063); Cardiolipin Biosynthesis CL(i-13:0/18:2(9Z,11Z)/i-13:0/18:2(9Z,11Z)) (SMP55064); Cardiolipin Biosynthesis CL(i-13:0/18:2(9Z,11Z)/i-13:0/a-13:0) (SMP55065); Cardiolipin Biosynthesis CL(i-13:0/18:2(9Z,11Z)/i-13:0/a-15:0) (SMP55066); Cardiolipin Biosynthesis CL(i-13:0/18:2(9Z,11Z)/i-13:0/a-17:0) (SMP55067); Cardiolipin Biosynthesis CL(i-13:0/18:2(9Z,11Z)/i-13:0/a-21:0) (SMP55068); Cardiolipin Biosynthesis CL(i-13:0/18:2(9Z,11Z)/i-13:0/a-25:0) (SMP55069); Cardiolipin Biosynthesis CL(i-13:0/18:2(9Z,11Z)/i-13:0/i-12:0) (SMP55070); Cardiolipin Biosynthesis CL(i-13:0/18:2(9Z,11Z)/i-13:0/i-13:0) (SMP55071); Cardiolipin Biosynthesis CL(i-13:0/18:2(9Z,11Z)/i-13:0/i-14:0) (SMP55072); Cardiolipin Biosynthesis CL(i-13:0/18:2(9Z,11Z)/i-13:0/i-15:0) (SMP55073); Cardiolipin Biosynthesis CL(i-13:0/18:2(9Z,11Z)/i-13:0/i-16:0) (SMP55074); Cardiolipin Biosynthesis CL(i-13:0/18:2(9Z,11Z)/i-13:0/i-17:0) (SMP55075); Cardiolipin Biosynthesis CL(i-13:0/18:2(9Z,11Z)/i-13:0/i-18:0) (SMP55076); Cardiolipin Biosynthesis CL(i-13:0/18:2(9Z,11Z)/i-13:0/i-19:0) (SMP55077); Cardiolipin Biosynthesis CL(i-13:0/18:2(9Z,11Z)/i-13:0/i-20:0) (SMP55078); Cardiolipin Biosynthesis CL(i-13:0/18:2(9Z,11Z)/i-13:0/i-21:0) (SMP55079); Cardiolipin Biosynthesis CL(i-13:0/18:2(9Z,11Z)/i-13:0/i-22:0) (SMP55080); Cardiolipin Biosynthesis CL(i-13:0/18:2(9Z,11Z)/i-13:0/i-24:0) (SMP55081); Cardiolipin Biosynthesis CL(i-13:0/18:2(9Z,11Z)/i-14:0/18:2(9Z,11Z)) (SMP55082); Cardiolipin Biosynthesis CL(i-13:0/18:2(9Z,11Z)/i-14:0/a-13:0) (SMP55083); Cardiolipin Biosynthesis CL(i-13:0/18:2(9Z,11Z)/i-14:0/a-15:0) (SMP55084); Cardiolipin Biosynthesis CL(i-13:0/18:2(9Z,11Z)/i-14:0/a-17:0) (SMP55085); Cardiolipin Biosynthesis CL(i-13:0/18:2(9Z,11Z)/i-14:0/a-21:0) (SMP55086); Cardiolipin Biosynthesis CL(i-13:0/18:2(9Z,11Z)/i-14:0/a-25:0) (SMP55087); Cardiolipin Biosynthesis CL(i-13:0/18:2(9Z,11Z)/i-14:0/i-12:0) (SMP55088); Cardiolipin Biosynthesis CL(i-13:0/18:2(9Z,11Z)/i-14:0/i-13:0) (SMP55089); Cardiolipin Biosynthesis CL(i-13:0/18:2(9Z,11Z)/i-14:0/i-14:0) (SMP55090); Cardiolipin Biosynthesis CL(i-13:0/18:2(9Z,11Z)/i-14:0/i-15:0) (SMP55091); Cardiolipin Biosynthesis CL(i-13:0/18:2(9Z,11Z)/i-14:0/i-16:0) (SMP55092); Cardiolipin Biosynthesis CL(i-13:0/18:2(9Z,11Z)/i-14:0/i-17:0) (SMP55093); Cardiolipin Biosynthesis CL(i-13:0/18:2(9Z,11Z)/i-14:0/i-18:0) (SMP55094); Cardiolipin Biosynthesis CL(i-13:0/18:2(9Z,11Z)/i-14:0/i-19:0) (SMP55095); Cardiolipin Biosynthesis CL(i-13:0/18:2(9Z,11Z)/i-14:0/i-20:0) (SMP55096); Cardiolipin Biosynthesis CL(i-13:0/18:2(9Z,11Z)/i-14:0/i-21:0) (SMP55097); Cardiolipin Biosynthesis CL(i-13:0/18:2(9Z,11Z)/i-14:0/i-22:0) (SMP55098); Cardiolipin Biosynthesis CL(i-13:0/18:2(9Z,11Z)/i-14:0/i-24:0) (SMP55099); Cardiolipin Biosynthesis CL(i-13:0/18:2(9Z,11Z)/i-15:0/18:2(9Z,11Z)) (SMP55100); Cardiolipin Biosynthesis CL(i-13:0/18:2(9Z,11Z)/i-15:0/a-13:0) (SMP55101); Cardiolipin Biosynthesis CL(i-13:0/18:2(9Z,11Z)/i-15:0/a-15:0) (SMP55102); Cardiolipin Biosynthesis CL(i-13:0/18:2(9Z,11Z)/i-15:0/a-17:0) (SMP55103); Cardiolipin Biosynthesis CL(i-13:0/18:2(9Z,11Z)/i-15:0/a-21:0) (SMP55104); Cardiolipin Biosynthesis CL(i-13:0/18:2(9Z,11Z)/i-15:0/a-25:0) (SMP55105); Cardiolipin Biosynthesis CL(i-13:0/18:2(9Z,11Z)/i-15:0/i-12:0) (SMP55106); Cardiolipin Biosynthesis CL(i-13:0/18:2(9Z,11Z)/i-15:0/i-13:0) (SMP55107); Cardiolipin Biosynthesis CL(i-13:0/18:2(9Z,11Z)/i-15:0/i-14:0) (SMP55108); Cardiolipin Biosynthesis CL(i-13:0/18:2(9Z,11Z)/i-15:0/i-15:0) (SMP55109); Cardiolipin Biosynthesis CL(i-13:0/18:2(9Z,11Z)/i-15:0/i-16:0) (SMP55110); Cardiolipin Biosynthesis CL(i-13:0/18:2(9Z,11Z)/i-15:0/i-17:0) (SMP55111); Cardiolipin Biosynthesis CL(i-13:0/18:2(9Z,11Z)/i-15:0/i-18:0) (SMP55112); Cardiolipin Biosynthesis CL(i-13:0/18:2(9Z,11Z)/i-15:0/i-19:0) (SMP55113); Cardiolipin Biosynthesis CL(i-13:0/18:2(9Z,11Z)/i-15:0/i-20:0) (SMP55114); Cardiolipin Biosynthesis CL(i-13:0/18:2(9Z,11Z)/i-15:0/i-21:0) (SMP55115); Cardiolipin Biosynthesis CL(i-13:0/18:2(9Z,11Z)/i-15:0/i-22:0) (SMP55116); Cardiolipin Biosynthesis CL(i-13:0/18:2(9Z,11Z)/i-15:0/i-24:0) (SMP55117); Cardiolipin Biosynthesis CL(i-13:0/18:2(9Z,11Z)/i-16:0/18:2(9Z,11Z)) (SMP55118); Cardiolipin Biosynthesis CL(i-13:0/18:2(9Z,11Z)/i-16:0/a-13:0) (SMP55119); Cardiolipin Biosynthesis CL(i-13:0/18:2(9Z,11Z)/i-16:0/a-15:0) (SMP55120); Cardiolipin Biosynthesis CL(i-13:0/18:2(9Z,11Z)/i-16:0/a-17:0) (SMP55121); Cardiolipin Biosynthesis CL(i-13:0/18:2(9Z,11Z)/i-16:0/a-21:0) (SMP55122); Cardiolipin Biosynthesis CL(i-13:0/18:2(9Z,11Z)/i-16:0/a-25:0) (SMP55123); Cardiolipin Biosynthesis CL(i-13:0/18:2(9Z,11Z)/i-16:0/i-12:0) (SMP55124); Cardiolipin Biosynthesis CL(i-13:0/18:2(9Z,11Z)/i-16:0/i-13:0) (SMP55125); Cardiolipin Biosynthesis CL(i-13:0/18:2(9Z,11Z)/i-16:0/i-14:0) (SMP55126); Cardiolipin Biosynthesis CL(i-13:0/18:2(9Z,11Z)/i-16:0/i-15:0) (SMP55127); Cardiolipin Biosynthesis CL(i-13:0/18:2(9Z,11Z)/i-16:0/i-16:0) (SMP55128); Cardiolipin Biosynthesis CL(i-13:0/18:2(9Z,11Z)/i-16:0/i-17:0) (SMP55129); Cardiolipin Biosynthesis CL(i-13:0/18:2(9Z,11Z)/i-16:0/i-18:0) (SMP55130); Cardiolipin Biosynthesis CL(i-13:0/18:2(9Z,11Z)/i-16:0/i-19:0) (SMP55131); Cardiolipin Biosynthesis CL(i-13:0/18:2(9Z,11Z)/i-16:0/i-20:0) (SMP55132); Cardiolipin Biosynthesis CL(i-13:0/18:2(9Z,11Z)/i-16:0/i-21:0) (SMP55133); Cardiolipin Biosynthesis CL(i-13:0/18:2(9Z,11Z)/i-16:0/i-22:0) (SMP55134); Cardiolipin Biosynthesis CL(i-13:0/18:2(9Z,11Z)/i-16:0/i-24:0) (SMP55135); Cardiolipin Biosynthesis CL(i-13:0/18:2(9Z,11Z)/i-17:0/18:2(9Z,11Z)) (SMP55136); Cardiolipin Biosynthesis CL(i-13:0/18:2(9Z,11Z)/i-17:0/a-13:0) (SMP55137); Cardiolipin Biosynthesis CL(i-13:0/18:2(9Z,11Z)/i-17:0/a-15:0) (SMP55138); Cardiolipin Biosynthesis CL(i-13:0/18:2(9Z,11Z)/i-17:0/a-17:0) (SMP55139); Cardiolipin Biosynthesis CL(i-13:0/18:2(9Z,11Z)/i-17:0/a-21:0) (SMP55140); Cardiolipin Biosynthesis CL(i-13:0/18:2(9Z,11Z)/i-17:0/a-25:0) (SMP55141); Cardiolipin Biosynthesis CL(i-13:0/18:2(9Z,11Z)/i-17:0/i-12:0) (SMP55142); Cardiolipin Biosynthesis CL(i-13:0/18:2(9Z,11Z)/i-17:0/i-13:0) (SMP55143); Cardiolipin Biosynthesis CL(i-13:0/18:2(9Z,11Z)/i-17:0/i-14:0) (SMP55144); Cardiolipin Biosynthesis CL(i-13:0/18:2(9Z,11Z)/i-17:0/i-15:0) (SMP55145); Cardiolipin Biosynthesis CL(i-13:0/18:2(9Z,11Z)/i-17:0/i-16:0) (SMP55146); Cardiolipin Biosynthesis CL(i-13:0/18:2(9Z,11Z)/i-17:0/i-17:0) (SMP55147); Cardiolipin Biosynthesis CL(i-13:0/18:2(9Z,11Z)/i-17:0/i-18:0) (SMP55148); Cardiolipin Biosynthesis CL(i-13:0/18:2(9Z,11Z)/i-17:0/i-19:0) (SMP55149); Cardiolipin Biosynthesis CL(i-13:0/18:2(9Z,11Z)/i-17:0/i-20:0) (SMP55150); Cardiolipin Biosynthesis CL(i-13:0/18:2(9Z,11Z)/i-17:0/i-21:0) (SMP55151); Cardiolipin Biosynthesis CL(i-13:0/18:2(9Z,11Z)/i-17:0/i-22:0) (SMP55152); Cardiolipin Biosynthesis CL(i-13:0/18:2(9Z,11Z)/i-17:0/i-24:0) (SMP55153); Cardiolipin Biosynthesis CL(i-13:0/18:2(9Z,11Z)/i-18:0/18:2(9Z,11Z)) (SMP55154); Cardiolipin Biosynthesis CL(i-13:0/18:2(9Z,11Z)/i-18:0/a-13:0) (SMP55155); Cardiolipin Biosynthesis CL(i-13:0/18:2(9Z,11Z)/i-18:0/a-15:0) (SMP55156); Cardiolipin Biosynthesis CL(i-13:0/18:2(9Z,11Z)/i-18:0/a-17:0) (SMP55157); Cardiolipin Biosynthesis CL(i-13:0/18:2(9Z,11Z)/i-18:0/a-21:0) (SMP55158); Cardiolipin Biosynthesis CL(i-13:0/18:2(9Z,11Z)/i-18:0/a-25:0) (SMP55159); Cardiolipin Biosynthesis CL(i-13:0/18:2(9Z,11Z)/i-18:0/i-12:0) (SMP55160); Cardiolipin Biosynthesis CL(i-13:0/18:2(9Z,11Z)/i-18:0/i-13:0) (SMP55161); Cardiolipin Biosynthesis CL(i-13:0/18:2(9Z,11Z)/i-18:0/i-14:0) (SMP55162); Cardiolipin Biosynthesis CL(i-13:0/18:2(9Z,11Z)/i-18:0/i-15:0) (SMP55163); Cardiolipin Biosynthesis CL(i-13:0/18:2(9Z,11Z)/i-18:0/i-16:0) (SMP55164); Cardiolipin Biosynthesis CL(i-13:0/18:2(9Z,11Z)/i-18:0/i-17:0) (SMP55165); Cardiolipin Biosynthesis CL(i-13:0/18:2(9Z,11Z)/i-18:0/i-18:0) (SMP55166); Cardiolipin Biosynthesis CL(i-13:0/18:2(9Z,11Z)/i-18:0/i-19:0) (SMP55167); Cardiolipin Biosynthesis CL(i-13:0/18:2(9Z,11Z)/i-18:0/i-20:0) (SMP55168); Cardiolipin Biosynthesis CL(i-13:0/18:2(9Z,11Z)/i-18:0/i-21:0) (SMP55169); Cardiolipin Biosynthesis CL(i-13:0/18:2(9Z,11Z)/i-18:0/i-22:0) (SMP55170); Cardiolipin Biosynthesis CL(i-13:0/18:2(9Z,11Z)/i-18:0/i-24:0) (SMP55171); Cardiolipin Biosynthesis CL(i-13:0/18:2(9Z,11Z)/i-19:0/18:2(9Z,11Z)) (SMP55172); Cardiolipin Biosynthesis CL(i-13:0/18:2(9Z,11Z)/i-19:0/a-13:0) (SMP55173); Cardiolipin Biosynthesis CL(i-13:0/18:2(9Z,11Z)/i-19:0/a-15:0) (SMP55174); Cardiolipin Biosynthesis CL(i-13:0/18:2(9Z,11Z)/i-19:0/a-17:0) (SMP55175); Cardiolipin Biosynthesis CL(i-13:0/18:2(9Z,11Z)/i-19:0/a-21:0) (SMP55176); Cardiolipin Biosynthesis CL(i-13:0/18:2(9Z,11Z)/i-19:0/a-25:0) (SMP55177); Cardiolipin Biosynthesis CL(i-13:0/18:2(9Z,11Z)/i-19:0/i-12:0) (SMP55178); Cardiolipin Biosynthesis CL(i-13:0/18:2(9Z,11Z)/i-19:0/i-13:0) (SMP55179); Cardiolipin Biosynthesis CL(i-13:0/18:2(9Z,11Z)/i-19:0/i-14:0) (SMP55180); Cardiolipin Biosynthesis CL(i-13:0/18:2(9Z,11Z)/i-19:0/i-15:0) (SMP55181); Cardiolipin Biosynthesis CL(i-13:0/18:2(9Z,11Z)/i-19:0/i-16:0) (SMP55182); Cardiolipin Biosynthesis CL(i-13:0/18:2(9Z,11Z)/i-19:0/i-17:0) (SMP55183); Cardiolipin Biosynthesis CL(i-13:0/18:2(9Z,11Z)/i-19:0/i-18:0) (SMP55184); Cardiolipin Biosynthesis CL(i-13:0/18:2(9Z,11Z)/i-19:0/i-19:0) (SMP55185); Cardiolipin Biosynthesis CL(i-13:0/18:2(9Z,11Z)/i-19:0/i-20:0) (SMP55186); Cardiolipin Biosynthesis CL(i-13:0/18:2(9Z,11Z)/i-19:0/i-21:0) (SMP55187); Cardiolipin Biosynthesis CL(i-13:0/18:2(9Z,11Z)/i-19:0/i-22:0) (SMP55188); Cardiolipin Biosynthesis CL(i-13:0/18:2(9Z,11Z)/i-19:0/i-24:0) (SMP55189); Cardiolipin Biosynthesis CL(i-13:0/18:2(9Z,11Z)/i-20:0/18:2(9Z,11Z)) (SMP55190); Cardiolipin Biosynthesis CL(i-13:0/18:2(9Z,11Z)/i-20:0/a-13:0) (SMP55191); Cardiolipin Biosynthesis CL(i-13:0/18:2(9Z,11Z)/i-20:0/a-15:0) (SMP55192); Cardiolipin Biosynthesis CL(i-13:0/18:2(9Z,11Z)/i-20:0/a-17:0) (SMP55193); Cardiolipin Biosynthesis CL(i-13:0/18:2(9Z,11Z)/i-20:0/a-21:0) (SMP55194); Cardiolipin Biosynthesis CL(i-13:0/18:2(9Z,11Z)/i-20:0/a-25:0) (SMP55195); Cardiolipin Biosynthesis CL(i-13:0/18:2(9Z,11Z)/i-20:0/i-12:0) (SMP55196); Cardiolipin Biosynthesis CL(i-13:0/18:2(9Z,11Z)/i-20:0/i-13:0) (SMP55197); Cardiolipin Biosynthesis CL(i-13:0/18:2(9Z,11Z)/i-20:0/i-14:0) (SMP55198); Cardiolipin Biosynthesis CL(i-13:0/18:2(9Z,11Z)/i-20:0/i-15:0) (SMP55199); Cardiolipin Biosynthesis CL(i-13:0/18:2(9Z,11Z)/i-20:0/i-16:0) (SMP55200); Cardiolipin Biosynthesis CL(i-13:0/18:2(9Z,11Z)/i-20:0/i-17:0) (SMP55201); Cardiolipin Biosynthesis CL(i-13:0/18:2(9Z,11Z)/i-20:0/i-18:0) (SMP55202); Cardiolipin Biosynthesis CL(i-13:0/18:2(9Z,11Z)/i-20:0/i-19:0) (SMP55203); Cardiolipin Biosynthesis CL(i-13:0/18:2(9Z,11Z)/i-20:0/i-20:0) (SMP55204); Cardiolipin Biosynthesis CL(i-13:0/18:2(9Z,11Z)/i-20:0/i-21:0) (SMP55205); Cardiolipin Biosynthesis CL(i-13:0/18:2(9Z,11Z)/i-20:0/i-22:0) (SMP55206); Cardiolipin Biosynthesis CL(i-13:0/18:2(9Z,11Z)/i-20:0/i-24:0) (SMP55207); Cardiolipin Biosynthesis CL(i-13:0/18:2(9Z,11Z)/i-21:0/18:2(9Z,11Z)) (SMP55208); Cardiolipin Biosynthesis CL(i-13:0/18:2(9Z,11Z)/i-21:0/a-13:0) (SMP55209); Cardiolipin Biosynthesis CL(i-13:0/18:2(9Z,11Z)/i-21:0/a-15:0) (SMP55210); Cardiolipin Biosynthesis CL(i-13:0/18:2(9Z,11Z)/i-21:0/a-17:0) (SMP55211); Cardiolipin Biosynthesis CL(i-13:0/18:2(9Z,11Z)/i-21:0/a-21:0) (SMP55212); Cardiolipin Biosynthesis CL(i-13:0/18:2(9Z,11Z)/i-21:0/a-25:0) (SMP55213); Cardiolipin Biosynthesis CL(i-13:0/18:2(9Z,11Z)/i-21:0/i-12:0) (SMP55214); Cardiolipin Biosynthesis CL(i-13:0/18:2(9Z,11Z)/i-21:0/i-13:0) (SMP55215); Cardiolipin Biosynthesis CL(i-13:0/18:2(9Z,11Z)/i-21:0/i-14:0) (SMP55216); Cardiolipin Biosynthesis CL(i-13:0/18:2(9Z,11Z)/i-21:0/i-15:0) (SMP55217); Cardiolipin Biosynthesis CL(i-13:0/18:2(9Z,11Z)/i-21:0/i-16:0) (SMP55218); Cardiolipin Biosynthesis CL(i-13:0/18:2(9Z,11Z)/i-21:0/i-17:0) (SMP55219); Cardiolipin Biosynthesis CL(i-13:0/18:2(9Z,11Z)/i-21:0/i-18:0) (SMP55220); Cardiolipin Biosynthesis CL(i-13:0/18:2(9Z,11Z)/i-21:0/i-19:0) (SMP55221); Cardiolipin Biosynthesis CL(i-13:0/18:2(9Z,11Z)/i-21:0/i-20:0) (SMP55222); Cardiolipin Biosynthesis CL(i-13:0/18:2(9Z,11Z)/i-21:0/i-21:0) (SMP55223); Cardiolipin Biosynthesis CL(i-13:0/18:2(9Z,11Z)/i-21:0/i-22:0) (SMP55224); Cardiolipin Biosynthesis CL(i-13:0/18:2(9Z,11Z)/i-21:0/i-24:0) (SMP55225); Cardiolipin Biosynthesis CL(i-13:0/18:2(9Z,11Z)/i-22:0/18:2(9Z,11Z)) (SMP55226); Cardiolipin Biosynthesis CL(i-13:0/18:2(9Z,11Z)/i-22:0/a-13:0) (SMP55227); Cardiolipin Biosynthesis CL(i-13:0/18:2(9Z,11Z)/i-22:0/a-15:0) (SMP55228); Cardiolipin Biosynthesis CL(i-13:0/18:2(9Z,11Z)/i-22:0/a-17:0) (SMP55229); Cardiolipin Biosynthesis CL(i-13:0/18:2(9Z,11Z)/i-22:0/a-21:0) (SMP55230); Cardiolipin Biosynthesis CL(i-13:0/18:2(9Z,11Z)/i-22:0/a-25:0) (SMP55231); Cardiolipin Biosynthesis CL(i-13:0/18:2(9Z,11Z)/i-22:0/i-12:0) (SMP55232); Cardiolipin Biosynthesis CL(i-13:0/18:2(9Z,11Z)/i-22:0/i-13:0) (SMP55233); Cardiolipin Biosynthesis CL(i-13:0/18:2(9Z,11Z)/i-22:0/i-14:0) (SMP55234); Cardiolipin Biosynthesis CL(i-13:0/18:2(9Z,11Z)/i-22:0/i-15:0) (SMP55235); Cardiolipin Biosynthesis CL(i-13:0/18:2(9Z,11Z)/i-22:0/i-16:0) (SMP55236); Cardiolipin Biosynthesis CL(i-13:0/18:2(9Z,11Z)/i-22:0/i-17:0) (SMP55237); Cardiolipin Biosynthesis CL(i-13:0/18:2(9Z,11Z)/i-22:0/i-18:0) (SMP55238); Cardiolipin Biosynthesis CL(i-13:0/18:2(9Z,11Z)/i-22:0/i-19:0) (SMP55239); Cardiolipin Biosynthesis CL(i-13:0/18:2(9Z,11Z)/i-22:0/i-20:0) (SMP55240); Cardiolipin Biosynthesis CL(i-13:0/18:2(9Z,11Z)/i-22:0/i-21:0) (SMP55241); Cardiolipin Biosynthesis CL(i-13:0/18:2(9Z,11Z)/i-22:0/i-22:0) (SMP55242); Cardiolipin Biosynthesis CL(i-13:0/18:2(9Z,11Z)/i-22:0/i-24:0) (SMP55243); Cardiolipin Biosynthesis CL(i-13:0/18:2(9Z,11Z)/i-24:0/18:2(9Z,11Z)) (SMP55244); Cardiolipin Biosynthesis CL(i-13:0/18:2(9Z,11Z)/i-24:0/a-13:0) (SMP55245); Cardiolipin Biosynthesis CL(i-13:0/18:2(9Z,11Z)/i-24:0/a-15:0) (SMP55246); Cardiolipin Biosynthesis CL(i-13:0/18:2(9Z,11Z)/i-24:0/a-17:0) (SMP55247); Cardiolipin Biosynthesis CL(i-13:0/18:2(9Z,11Z)/i-24:0/a-21:0) (SMP55248); Cardiolipin Biosynthesis CL(i-13:0/18:2(9Z,11Z)/i-24:0/a-25:0) (SMP55249); Cardiolipin Biosynthesis CL(i-13:0/18:2(9Z,11Z)/i-24:0/i-12:0) (SMP55250); Cardiolipin Biosynthesis CL(i-13:0/18:2(9Z,11Z)/i-24:0/i-13:0) (SMP55251); Cardiolipin Biosynthesis CL(i-13:0/18:2(9Z,11Z)/i-24:0/i-14:0) (SMP55252); Cardiolipin Biosynthesis CL(i-13:0/18:2(9Z,11Z)/i-24:0/i-15:0) (SMP55253); Cardiolipin Biosynthesis CL(i-13:0/18:2(9Z,11Z)/i-24:0/i-16:0) (SMP55254); Cardiolipin Biosynthesis CL(i-13:0/18:2(9Z,11Z)/i-24:0/i-17:0) (SMP55255); Cardiolipin Biosynthesis CL(i-13:0/18:2(9Z,11Z)/i-24:0/i-18:0) (SMP55256); Cardiolipin Biosynthesis CL(i-13:0/18:2(9Z,11Z)/i-24:0/i-19:0) (SMP55257); Cardiolipin Biosynthesis CL(i-13:0/18:2(9Z,11Z)/i-24:0/i-20:0) (SMP55258); Cardiolipin Biosynthesis CL(i-13:0/18:2(9Z,11Z)/i-24:0/i-21:0) (SMP55259); Cardiolipin Biosynthesis CL(i-13:0/18:2(9Z,11Z)/i-24:0/i-22:0) (SMP55260); Cardiolipin Biosynthesis CL(i-13:0/18:2(9Z,11Z)/i-24:0/i-24:0) (SMP55261); Cardiolipin Biosynthesis CL(i-13:0/a-13:0/18:2(9Z,11Z)/18:2(9Z,11Z)) (SMP55262); Cardiolipin Biosynthesis CL(i-13:0/a-13:0/18:2(9Z,11Z)/a-13:0) (SMP55263); Cardiolipin Biosynthesis CL(i-13:0/a-13:0/18:2(9Z,11Z)/a-15:0) (SMP55264); Cardiolipin Biosynthesis CL(i-13:0/a-13:0/18:2(9Z,11Z)/a-17:0) (SMP55265); Cardiolipin Biosynthesis CL(i-13:0/a-13:0/18:2(9Z,11Z)/a-21:0) (SMP55266); Cardiolipin Biosynthesis CL(i-13:0/a-13:0/18:2(9Z,11Z)/a-25:0) (SMP55267); Cardiolipin Biosynthesis CL(i-13:0/a-13:0/18:2(9Z,11Z)/i-12:0) (SMP55268); Cardiolipin Biosynthesis CL(i-13:0/a-13:0/18:2(9Z,11Z)/i-13:0) (SMP55269); Cardiolipin Biosynthesis CL(i-13:0/a-13:0/18:2(9Z,11Z)/i-14:0) (SMP55270); Cardiolipin Biosynthesis CL(i-13:0/a-13:0/18:2(9Z,11Z)/i-15:0) (SMP55271); Cardiolipin Biosynthesis CL(i-13:0/a-13:0/18:2(9Z,11Z)/i-16:0) (SMP55272); Cardiolipin Biosynthesis CL(i-13:0/a-13:0/18:2(9Z,11Z)/i-17:0) (SMP55273); Cardiolipin Biosynthesis CL(i-13:0/a-13:0/18:2(9Z,11Z)/i-18:0) (SMP55274); Cardiolipin Biosynthesis CL(i-13:0/a-13:0/18:2(9Z,11Z)/i-19:0) (SMP55275); Cardiolipin Biosynthesis CL(i-13:0/a-13:0/18:2(9Z,11Z)/i-20:0) (SMP55276); Cardiolipin Biosynthesis CL(i-13:0/a-13:0/18:2(9Z,11Z)/i-21:0) (SMP55277); Cardiolipin Biosynthesis CL(i-13:0/a-13:0/18:2(9Z,11Z)/i-22:0) (SMP55278); Cardiolipin Biosynthesis CL(i-13:0/a-13:0/18:2(9Z,11Z)/i-24:0) (SMP55279); Cardiolipin Biosynthesis CL(i-13:0/a-13:0/a-13:0/18:2(9Z,11Z)) (SMP55280); Cardiolipin Biosynthesis CL(i-13:0/a-13:0/a-13:0/a-13:0) (SMP55281); Cardiolipin Biosynthesis CL(i-13:0/a-13:0/a-13:0/a-15:0) (SMP55282); Cardiolipin Biosynthesis CL(i-13:0/a-13:0/a-13:0/a-17:0) (SMP55283); Cardiolipin Biosynthesis CL(i-13:0/a-13:0/a-13:0/a-21:0) (SMP55284); Cardiolipin Biosynthesis CL(i-13:0/a-13:0/a-13:0/a-25:0) (SMP55285); Cardiolipin Biosynthesis CL(i-13:0/a-13:0/a-13:0/i-12:0) (SMP55286); Cardiolipin Biosynthesis CL(i-13:0/a-13:0/a-13:0/i-13:0) (SMP55287); Cardiolipin Biosynthesis CL(i-13:0/a-13:0/a-13:0/i-14:0) (SMP55288); Cardiolipin Biosynthesis CL(i-13:0/a-13:0/a-13:0/i-15:0) (SMP55289); Cardiolipin Biosynthesis CL(i-13:0/a-13:0/a-13:0/i-16:0) (SMP55290); Cardiolipin Biosynthesis CL(i-13:0/a-13:0/a-13:0/i-17:0) (SMP55291); Cardiolipin Biosynthesis CL(i-13:0/a-13:0/a-13:0/i-18:0) (SMP55292); Cardiolipin Biosynthesis CL(i-13:0/a-13:0/a-13:0/i-19:0) (SMP55293); Cardiolipin Biosynthesis CL(i-13:0/a-13:0/a-13:0/i-20:0) (SMP55294); Cardiolipin Biosynthesis CL(i-13:0/a-13:0/a-13:0/i-21:0) (SMP55295); Cardiolipin Biosynthesis CL(i-13:0/a-13:0/a-13:0/i-22:0) (SMP55296); Cardiolipin Biosynthesis CL(i-13:0/a-13:0/a-13:0/i-24:0) (SMP55297); Cardiolipin Biosynthesis CL(i-13:0/a-13:0/a-15:0/18:2(9Z,11Z)) (SMP55298); Cardiolipin Biosynthesis CL(i-13:0/a-13:0/a-15:0/a-13:0) (SMP55299); Cardiolipin Biosynthesis CL(i-13:0/a-13:0/a-15:0/a-15:0) (SMP55300); Cardiolipin Biosynthesis CL(i-13:0/a-13:0/a-15:0/a-17:0) (SMP55301); Cardiolipin Biosynthesis CL(i-13:0/a-13:0/a-15:0/a-21:0) (SMP55302); Cardiolipin Biosynthesis CL(i-13:0/a-13:0/a-15:0/a-25:0) (SMP55303); Cardiolipin Biosynthesis CL(i-13:0/a-13:0/a-15:0/i-12:0) (SMP55304); Cardiolipin Biosynthesis CL(i-13:0/a-13:0/a-15:0/i-13:0) (SMP55305); Cardiolipin Biosynthesis CL(i-13:0/a-13:0/a-15:0/i-14:0) (SMP55306); Cardiolipin Biosynthesis CL(i-13:0/a-13:0/a-15:0/i-15:0) (SMP55307); Cardiolipin Biosynthesis CL(i-13:0/a-13:0/a-15:0/i-16:0) (SMP55308); Cardiolipin Biosynthesis CL(i-13:0/a-13:0/a-15:0/i-17:0) (SMP55309); Cardiolipin Biosynthesis CL(i-13:0/a-13:0/a-15:0/i-18:0) (SMP55310); Cardiolipin Biosynthesis CL(i-13:0/a-13:0/a-15:0/i-19:0) (SMP55311); Cardiolipin Biosynthesis CL(i-13:0/a-13:0/a-15:0/i-20:0) (SMP55312); Cardiolipin Biosynthesis CL(i-13:0/a-13:0/a-15:0/i-21:0) (SMP55313); Cardiolipin Biosynthesis CL(i-13:0/a-13:0/a-15:0/i-22:0) (SMP55314); Cardiolipin Biosynthesis CL(i-13:0/a-13:0/a-15:0/i-24:0) (SMP55315); Cardiolipin Biosynthesis CL(i-13:0/a-13:0/a-17:0/18:2(9Z,11Z)) (SMP55316); Cardiolipin Biosynthesis CL(i-13:0/a-13:0/a-17:0/a-13:0) (SMP55317); Cardiolipin Biosynthesis CL(i-13:0/a-13:0/a-17:0/a-15:0) (SMP55318); Cardiolipin Biosynthesis CL(i-13:0/a-13:0/a-17:0/a-17:0) (SMP55319); Cardiolipin Biosynthesis CL(i-13:0/a-13:0/a-17:0/a-21:0) (SMP55320); Cardiolipin Biosynthesis CL(i-13:0/a-13:0/a-17:0/a-25:0) (SMP55321); Cardiolipin Biosynthesis CL(i-13:0/a-13:0/a-17:0/i-12:0) (SMP55322); Cardiolipin Biosynthesis CL(i-13:0/a-13:0/a-17:0/i-13:0) (SMP55323); Cardiolipin Biosynthesis CL(i-13:0/a-13:0/a-17:0/i-14:0) (SMP55324); Cardiolipin Biosynthesis CL(i-13:0/a-13:0/a-17:0/i-15:0) (SMP55325); Cardiolipin Biosynthesis CL(i-13:0/a-13:0/a-17:0/i-16:0) (SMP55326); Cardiolipin Biosynthesis CL(i-13:0/a-13:0/a-17:0/i-17:0) (SMP55327); Cardiolipin Biosynthesis CL(i-13:0/a-13:0/a-17:0/i-18:0) (SMP55328)

Protein: CDP-diacylglycerol--glycerol-3-phosphate 3-phosphatidyltransferase, mitochondrial (gene PGS1, UniProt Q32NB8, HMDBP03388, locus 17q25.3); also called PGP synthase 1, Phosphatidylglycerophosphate synthase 1 (part 54 of 80)